484882.0 (lanl/friendlyNets): ubiquinol-8 biosynthesis (eukaryotic)
Organism: Falsiroseomonas stagni
3 reactions.
The model file names no subsystems; reactions are grouped by the subsystem or pathway that their identifiers have in BiGG, VMH, KEGG or MetaCyc, so a group may be only a fragment of its pathway.

1. RXN-9277, EC 1.14.13.-
   NADPH + O2 + H+ + 3-Octaprenyl-4-hydroxybenzoate -> 3,4-dihydroxy-5-all-trans-octaprenylbenzoate + H2O + NADP  (cytosol)

2. 3-octaprenyl-4,5-dihydroxybenzoate methyltransferase, EC 2.1.1.114
   S-Adenosyl-L-methionine + 3,4-dihydroxy-5-all-trans-octaprenylbenzoate -> S-Adenosyl-homocysteine + H+ + 3-(3,7,11,15,19,23-octamethyltetracosa-2,6,10,14,18,22-hexaenyl) -4-hydroxy-5-methoxy-benzoic acid  (cytosol)

3. RXN-9283, EC 4.1.1.-
   3-(3,7,11,15,19,23-octamethyltetracosa-2,6,10,14,18,22-hexaenyl) -4-hydroxy-5-methoxy-benzoic acid + H+ -> CO2 + 2-Octaprenyl-6-methoxyphenol  (cytosol)